Selenoamino acid metabolism in an organism or community that the file does not name
Subsystem of CH13-bin.12 (IdunBurgos/Enrichment_cultures_GEM_analysis), a genome-scale metabolic model of an organism or community that the file does not name. It holds 4 reactions and 2 genes.
The model file names no subsystems; reactions are grouped by the subsystem or pathway that their identifiers have in BiGG, VMH, KEGG or MetaCyc, so a group may be only a fragment of its pathway.

1. Se-Adenosylselenohomocysteine hydrolase, EC 3.3.1.1
   H2O + Se-Adenosylselenohomocysteine => Adenosine + Selenohomocysteine  (cytosol)
   Genes: gene696

2. Se-Adenosylselenohomocysteine hydrolase, EC 3.3.1.1
   H2O + Se-Adenosylselenohomocysteine <=> Adenosine + Selenohomocysteine  (cytosol)

3. O3-Acetyl-L-serine acetate-lyase (adding hydrogen sulfide), cytosol, EC 2.5.1.47
   O-Acetyl-L-serine + Selenide => Acetate + Selenocysteine  (cytosol)

4. Selenocysteine lyase (nadph)
   NADPH + Selenocysteine => L-Alanine + NADP+ + Selenide  (cytosol)
   Genes: gene1648